oleate biosynthesis I (plants) in Nostoc punctiforme
Subsystem of Nostoc-punctiforme (paromita98/RECONSTRUCTION-OF-GENOME-SCALE-METABOLIC-MODEL), a genome-scale metabolic model of Nostoc punctiforme. It holds 39 reactions and 3 genes.

1. Butanoate:CoA ligase (AMP-forming), EC 6.2.1.3
   ATP + CoA + Butyrate -> PPi + H+ + AMP + Butyryl-CoA  (cytosol)
   Genes: NC_010628_1_2510864_2509407

2. Palmitate:CoA ligase (AMP-forming), EC 6.2.1.3
   ATP + CoA + Palmitate -> PPi + H+ + AMP + Palmitoyl-CoA  (cytosol)
   Genes: NC_010628_1_2510864_2509407

3. FACOAL140(ISO), EC 6.2.1.3
   ATP + CoA + fa1 -> PPi + AMP + fa1coa  (cytosol)
   Genes: NC_010628_1_2510864_2509407

4. FACOAL150(anteiso), EC 6.2.1.3
   ATP + CoA + fa4 -> PPi + AMP + fa4coa  (cytosol)
   Genes: NC_010628_1_2510864_2509407

5. FACOAL150(ISO), EC 6.2.1.3
   ATP + CoA + fa3 -> PPi + AMP + fa3coa  (cytosol)
   Genes: NC_010628_1_2510864_2509407

6. FACOAL160(ISO), EC 6.2.1.3
   ATP + CoA + fa6 -> PPi + AMP + fa6coa  (cytosol)
   Genes: NC_010628_1_2510864_2509407

7. FACOAL170(anteiso), EC 6.2.1.3
   ATP + CoA + fa12 -> PPi + AMP + fa12coa  (cytosol)
   Genes: NC_010628_1_2510864_2509407

8. FACOAL170(ISO), EC 6.2.1.3
   ATP + CoA + fa11 -> PPi + AMP + fa11coa  (cytosol)
   Genes: NC_010628_1_2510864_2509407

9. Dodecanoyl-[acyl-carrier-protein] hydrolase, EC 3.1.2.21
   H2O + Dodecanoyl-ACP -> H+ + ACP + ddca  (cytosol)
   Genes: NC_010628_1_1769438_1766838 or NC_010628_1_612403_610106

10. acyl-coenzyme A ligase, EC 6.2.1.3
   ATP + CoA + ddca -> PPi + H+ + AMP + Lauroyl-CoA  (cytosol)
   Genes: NC_010628_1_2510864_2509407

11. fatty-acyl-ACP hydrolase, EC 3.1.2.14
   H2O + Decanoyl-ACP -> H+ + ACP + Decanoate  (cytosol)

12. fatty-acid--CoA ligase (decanoate), peroxisomal, EC 6.2.1.3
   ATP + CoA + Decanoate -> PPi + H+ + AMP + Decanoyl-CoA  (cytosol)
   Genes: NC_010628_1_2510864_2509407

13. fatty-acyl-ACP hydrolase, EC 3.1.2.14
   H2O + Myristoyl-ACP -> H+ + ACP + Myristic acid  (cytosol)

14. acyl-coenzyme A ligase, EC 6.2.1.3
   ATP + CoA + Myristic acid -> PPi + H+ + AMP + Myristoyl-CoA  (cytosol)
   Genes: NC_010628_1_2510864_2509407

15. fatty-acyl-ACP hydrolase, EC 3.1.2.14
   H2O + Octanoyl-ACP -> H+ + ACP + octanoate  (cytosol)

16. octanoyl-CoA ligase, EC 6.2.1.3
   ATP + CoA + octanoate -> PPi + H+ + AMP + Octanoyl-CoA  (cytosol)
   Genes: NC_010628_1_2510864_2509407

17. fatty-acid-CoA ligase (decanoate transport via vectoral Co-A coupling), EC 6.2.1.3
   ATP [cytosol] + CoA [cytosol] + H+ [extracellular space] + Decanoate [extracellular space] -> PPi [cytosol] + 2 H+ [cytosol] + AMP [cytosol] + Decanoyl-CoA [cytosol]
   Genes: NC_010628_1_2510864_2509407

18. fatty-acid-CoA ligase (dodecanoate transport via vectoral Co-A coupling), EC 6.2.1.3
   ATP [cytosol] + CoA [cytosol] + H+ [extracellular space] + ddca [extracellular space] -> PPi [cytosol] + 2 H+ [cytosol] + AMP [cytosol] + Lauroyl-CoA [cytosol]
   Genes: NC_010628_1_2510864_2509407

19. fatty-acid-CoA ligase (tetradecanoate transport via vectoral Co-A coupling), EC 6.2.1.3
   ATP [cytosol] + CoA [cytosol] + H+ [extracellular space] + Myristic acid [extracellular space] -> PPi [cytosol] + 2 H+ [cytosol] + AMP [cytosol] + Myristoyl-CoA [cytosol]
   Genes: NC_010628_1_2510864_2509407

20. fatty-acid-CoA ligase (tetradecenoate transport via vectoral Co-A coupling), EC 6.2.1.3
   ATP [cytosol] + CoA [cytosol] + H+ [extracellular space] + tetradecenoate [extracellular space] -> PPi [cytosol] + H+ [cytosol] + AMP [cytosol] + Tetradecenoyl-CoA [cytosol]
   Genes: NC_010628_1_2510864_2509407

21. fatty-acid-CoA ligase (hexadecanoate transport via vectoral Co-A coupling), EC 6.2.1.3
   ATP [cytosol] + CoA [cytosol] + H+ [extracellular space] + Palmitate [extracellular space] -> PPi [cytosol] + 2 H+ [cytosol] + AMP [cytosol] + Palmitoyl-CoA [cytosol]
   Genes: NC_010628_1_2510864_2509407

22. fatty-acid-CoA ligase (hexadecenoate transport via vectoral Co-A coupling), EC 6.2.1.3
   ATP [cytosol] + CoA [cytosol] + H+ [extracellular space] + hexadecenoate [extracellular space] -> PPi [cytosol] + H+ [cytosol] + AMP [cytosol] + Hexadecenoyl-CoA [cytosol]
   Genes: NC_010628_1_2510864_2509407

23. fatty-acid-CoA ligase (octadecanoate transport via vectoral Co-A coupling), EC 6.2.1.3
   ATP [cytosol] + CoA [cytosol] + H+ [extracellular space] + ocdca [extracellular space] -> PPi [cytosol] + 2 H+ [cytosol] + AMP [cytosol] + strcoa [cytosol]
   Genes: NC_010628_1_2510864_2509407

24. fatty-acid-CoA ligase (octadecenoate transport via vectoral Co-A coupling), EC 6.2.1.3
   ATP [cytosol] + CoA [cytosol] + H+ [extracellular space] + octadecenoate [extracellular space] -> PPi [cytosol] + H+ [cytosol] + AMP [cytosol] + Octadecenoyl-CoA [cytosol]
   Genes: NC_010628_1_2510864_2509407

25. fatty-acid-CoA ligase (hexanoate transport via vectoral Co-A coupling), EC 6.2.1.3
   ATP [cytosol] + CoA [cytosol] + H+ [extracellular space] + Hexanoate [extracellular space] -> PPi [cytosol] + 2 H+ [cytosol] + AMP [cytosol] + Hexanoyl-CoA [cytosol]
   Genes: NC_010628_1_2510864_2509407

26. fatty-acid-CoA ligase (octanoate transport via vectoral Co-A coupling), EC 6.2.1.3
   ATP [cytosol] + CoA [cytosol] + H+ [extracellular space] + octanoate [extracellular space] -> PPi [cytosol] + 2 H+ [cytosol] + AMP [cytosol] + Octanoyl-CoA [cytosol]
   Genes: NC_010628_1_2510864_2509407

27. fatty-acid--CoA ligase (octadecynoate), EC 6.2.1.3
   ATP + CoA + octadecynoate -> PPi + AMP + Octadecynoyl-CoA  (cytosol)
   Genes: NC_010628_1_2510864_2509407

28. fatty-acyl-ACP hydrolase, EC 3.1.2.14
   H2O + Octadecanoyl-ACP -> H+ + ACP + ocdca  (cytosol)

29. acyl-coenzyme A ligase, EC 6.2.1.3
   ATP + CoA + ocdca -> PPi + H+ + AMP + strcoa  (cytosol)
   Genes: NC_010628_1_2510864_2509407

30. fatty-acid--CoA ligase (Iso-C16:1), EC 6.2.1.3
   ATP + CoA + Fatty acid (Iso-C16:1) <-> PPi + H+ + AMP + Iso-C16:1 CoA  (cytosol)
   Genes: NC_010628_1_2510864_2509407

31. fatty-acid--CoA ligase (anteiso-C17:1), EC 6.2.1.3
   ATP + CoA + Fatty acid (Anteiso-C17:1) <-> PPi + H+ + AMP + Anteiso-C17:1 CoA  (cytosol)
   Genes: NC_010628_1_2510864_2509407

32. fatty-acid--CoA ligase (Iso-C17:1), EC 6.2.1.3
   ATP + CoA + Fatty acid (Iso-C17:1) <-> PPi + H+ + AMP + Iso-C17:1 CoA  (cytosol)
   Genes: NC_010628_1_2510864_2509407

33. fatty-acid--CoA ligase (Iso-C14:0), EC 6.2.1.3
   ATP + CoA + fa1 -> PPi + AMP + Iso-C14:0 CoA  (cytosol)
   Genes: NC_010628_1_2510864_2509407

34. fatty-acid--CoA ligase (anteiso-C15:0), EC 6.2.1.3
   ATP + CoA + fa4 -> PPi + AMP + Anteiso-C15:0 CoA  (cytosol)
   Genes: NC_010628_1_2510864_2509407

35. fatty-acid--CoA ligase (Iso-C15:0), EC 6.2.1.3
   ATP + CoA + fa3 -> PPi + AMP + Iso-C15:0 CoA  (cytosol)
   Genes: NC_010628_1_2510864_2509407

36. fatty-acid--CoA ligase (Iso-C16:0), EC 6.2.1.3
   ATP + CoA + fa6 -> PPi + AMP + Iso-C16:0 CoA  (cytosol)
   Genes: NC_010628_1_2510864_2509407

37. fatty-acid--CoA ligase (Iso-C17:0), EC 6.2.1.3
   ATP + CoA + fa11 -> PPi + AMP + Iso-C17:0 CoA  (cytosol)
   Genes: NC_010628_1_2510864_2509407

38. acyl coa transferase (c18:1(c9)), EC 6.2.1.3
   ATP + CoA + Oleate -> PPi + H+ + AMP + cis-octadec-9-enoyl-coa  (cytosol)
   Genes: NC_010628_1_2510864_2509407

39. RXN-9548, EC 3.1.2.14
   H2O + Stearoyl-[acyl-carrier protein] -> H+ + ACP + ocdca  (cytosol)